One subsystem of AGORA2 Salmonella enterica subsp enterica serovar Typhimurium str STm1, a genome-scale metabolic model of Salmonella enterica subsp enterica serovar Typhimurium str STm1, version 2.01: 13 reactions and 12 genes.

1. ATP:Pantothenate 4-Phosphotransferase, EC 2.7.1.33
   ATP + pantetheine <-> ADP + H+ + Pantetheine 4-phosphate  (cytosol)
   Genes: 1218143.3.4209_7.peg

2. Phosphopantetheine Adenylyltransferase (Ec 2.7.7.3)
   ATP + H+ + Pantetheine 4-phosphate -> Dephospho-CoA + Diphosphate  (cytosol)
   Genes: 1218143.3.3803_15.peg

3. Dephospho Coenzyme A Kinase, EC 2.7.1.24
   ATP + Dephospho-CoA -> ADP + CoA + H+  (cytosol)
   Genes: 1218143.3.152_12.peg

4. 2 dehydropantoate formaldehyde lyase 3 methyl 2 oxobutanoate forming
   2-Dehydropantoate <-> 3-methyl-2-oxobutanoate + formaldehyde  (cytosol)
   Genes: B571_RS33990

5. 3-methyl-2-oxobutanoate hydroxymethyltransferase, EC 2.1.2.11
   3-methyl-2-oxobutanoate + H2O + 5,10-Methylenetetrahydrofolate -> 2-Dehydropantoate + 5,6,7,8-Tetrahydrofolate  (cytosol)
   Genes: 1218143.3.198.peg

6. 2-dehydropantoate 2-reductase, EC 1.1.1.169
   2-Dehydropantoate + H+ + NADPH -> NADP+ + (R)-Pantoate  (cytosol)
   Genes: 1218143.3.2709.peg or 1218143.3.462.peg

7. pantothenate synthase, EC 6.3.2.1
   beta-alanine + ATP + (R)-Pantoate -> AMP + H+ + (R)-Pantothenate + Diphosphate  (cytosol)
   Genes: 1218143.3.197.peg

8. Pantothenate Kinase, EC 2.7.1.33
   ATP + (R)-Pantothenate -> D-4-Phosphopantothenate + ADP + H+  (cytosol)
   Genes: 1218143.3.4209_7.peg

9. Phosphopantothenate-Cysteine Ligase, EC 6.3.2.-, 6.3.2.5
   D-4-Phosphopantothenate + ATP + L-cysteine -> N-((R)-4-Phosphopantothenoyl)-L-cysteine + AMP + H+ + Diphosphate  (cytosol)
   Genes: B571_RS29830

10. Phosphopantothenoylcysteine Decarboxylase, EC 4.1.1.36
   N-((R)-4-Phosphopantothenoyl)-L-cysteine + H+ -> CO2 + Pantetheine 4-phosphate  (cytosol)
   Genes: 1218143.3.3808.peg

11. (R)-4-Phosphopantothenate:L-Cysteine Ligase Ec:6.3.2.5
   D-4-Phosphopantothenate + CTP + L-cysteine -> N-((R)-4-Phosphopantothenoyl)-L-cysteine + CMP + H+ + Diphosphate  (cytosol)
   Genes: 1218143.3.3808.peg

12. acyl-carrier protein synthase, EC 2.7.8.7
   apoprotein + CoA -> acyl carrier protein + H+ + adenosine 3,5-bismonophosphate(4-)  (cytosol)
   Genes: B571_RS46480

13. [acyl-carrier-protein] phosphodiesterase, EC 3.1.4.14
   acyl carrier protein + H2O -> apoprotein + H+ + Pantetheine 4-phosphate  (cytosol)
   Genes: B571_RS36340

Genes: B571_RS33990, B571_RS46480, B571_RS36340, 1218143.3.152_12.peg, 1218143.3.2709.peg, 1218143.3.462.peg, 1218143.3.198.peg, 1218143.3.197.peg, 1218143.3.4209_7.peg, 1218143.3.3808.peg, B571_RS29830, 1218143.3.3803_15.peg

Subsystem: CoA synthesis